One subsystem of GCF_000154205.1_ASM15420v1_genomic (zimmmermann-kogadeeva-group/GEMsembler), a genome-scale metabolic model of an organism or community that the file does not name: 12 reactions and 4 genes.

1. D-Ribose 1,5-phosphomutase, EC 5.4.2.2, 2.7.5.1
   Ribose 1-phosphate <=> ribose-5-phosphate  (cytosol)
   Genes: NZ_DS362249.1_53945_52332

2. alpha-D-Hexose 1-phosphate 1,6-phosphomutase, EC 5.4.2.2, 2.7.5.1
   alpha-D-Hexose 1-phosphate <=> alpha-D-Hexose 6-phosphate  (cytosol)
   Genes: NZ_DS362249.1_53945_52332

3. 1,4-alpha-D-Glucan:orthophosphate alpha-D-glucosyltransferase, EC 2.4.1.1
   Phosphate + Starch => Glucose-1-phosphate + Amylose  (cytosol)
   Genes: NZ_DS362238.1_107592_109646 or NZ_DS362243.1_11647_13710

4. alpha-D-Glucose 1-phosphate 1,6-phosphomutase, EC 5.4.2.2, 2.7.5.1
   Glucose-1-phosphate <=> D-glucose-6-phosphate  (cytosol)
   Genes: NZ_DS362249.1_53945_52332

5. glycogen phosphorylase, EC 2.4.1.1
   Phosphate + branching glycogen <=> Glucose-1-phosphate + glycogen(n-1)branch  (cytosol)
   Genes: NZ_DS362238.1_107592_109646 or NZ_DS362243.1_11647_13710

6. alpha-D-glucose 1,6-phosphomutase, EC 5.4.2.2, 2.7.5.1
   Glucose-1-phosphate <=> beta-D-Glucose 6-phosphate  (cytosol)
   Genes: NZ_DS362249.1_53945_52332

7. Amylomaltase (maltotriose), EC 3.2.1.33, 2.4.1.25, 2.4.1.3
   Maltose + Amylotriose <=> D-Glucose + Maltotetraose  (cytosol)
   Genes: NZ_DS362220.1_14904_13939

8. Amylomaltase (maltotetraose), EC 3.2.1.33, 2.4.1.25, 2.4.1.3
   Maltose + Maltotetraose <=> D-Glucose + Maltopentaose  (cytosol)
   Genes: NZ_DS362220.1_14904_13939

9. Amylomaltase (maltopentaose), EC 3.2.1.33, 2.4.1.25, 2.4.1.3
   Maltose + Maltopentaose <=> D-Glucose + Maltohexaose  (cytosol)
   Genes: NZ_DS362220.1_14904_13939

10. Amylomaltase (maltohexaose), EC 3.2.1.33, 2.4.1.25, 2.4.1.3
   Maltose + Maltohexaose <=> D-Glucose + Maltoheptaose  (cytosol)
   Genes: NZ_DS362220.1_14904_13939

11. D-Ribose 1,5-phosphomutase, EC 5.4.2.2, 2.7.5.1
   Ribose 1-phosphate <=> alpha-D-Ribose 5-phosphate  (cytosol)
   Genes: NZ_DS362249.1_53945_52332

12. R06185, EC 2.4.1.1
   Phosphate + Dextrin => Glucose-1-phosphate + Amylose  (cytosol)
   Genes: NZ_DS362238.1_107592_109646 or NZ_DS362243.1_11647_13710

Subsystem: starch degradation V